# Cardiolipin Biosynthesis CL(10:0/a-15:0/i-15:0/i-19:0) (SMP0179793, PW181485)

Organism: Homo sapiens
Category: Metabolic

## Description
Cardiolipin (CL) is an important component of the inner mitochondrial membrane where it constitutes about 20% of the total lipid composition. It is essential for the optimal function of numerous enzymes that are involved in mitochondrial energy metabolism (Wikipedia). Cardiolipin biosynthesis occurs mainly in the mitochondria, but there also exists an alternative synthesis route for CDP-diacylglycerol that takes place in the endoplasmic reticulum. This second route may supplement this pathway. All membrane-localized enzymes are coloured dark green in the image. First, dihydroxyacetone phosphate (or glycerone phosphate) from glycolysis is used by the cytosolic enzyme glycerol-3-phosphate dehydrogenase [NAD(+)] to synthesize sn-glycerol 3-phosphate. Second, the mitochondrial outer membrane enzyme glycerol-3-phosphate acyltransferase esterifies an acyl-group to the sn-1 position of sn-glycerol 3-phosphate to form 1-acyl-sn-glycerol 3-phosphate (lysophosphatidic acid or LPA). Third, the enzyme 1-acyl-sn-glycerol-3-phosphate acyltransferase converts LPA into phosphatidic acid (PA or 1,2-diacyl-sn-glycerol 3-phosphate) by esterifying an acyl-group to the sn-2 position of the glycerol backbone. PA is then transferred to the inner mitochondrial membrane to continue cardiolipin synthesis. Fourth, magnesium-dependent phosphatidate cytidylyltransferase catalyzes the conversion of PA into CDP-diacylglycerol. Fifth, CDP-diacylglycerol--glycerol-3-phosphate 3-phosphatidyltransferase synthesizes phosphatidylglycerophosphate (PGP). Sixth, phosphatidylglycerophosphatase and protein-tyrosine phosphatase dephosphorylates PGP to form phosphatidylglycerol (PG). Last, cardiolipin synthase catalyzes the synthesis of cardiolipin by transferring a phosphatidyl group from a second CDP-diacylglycerol to PG. It requires a divalent metal cation cofactor.

## Reactions among these elements
1. Dihydroxyacetone phosphate + NADH => Glycerol 3-phosphate + NAD; enzyme: Glycerol-3-phosphate dehydrogenase [NAD(+)], cytoplasmic (GPD1)
2. Decanoyl-CoA + Glycerol 3-phosphate => Coenzyme A + LysoPA(10:0/0:0); enzyme: Glycerol-3-phosphate acyltransferase (GPAM), glycerol-3-phosphate acyltransferase
3. LysoPA(10:0/0:0) + Anteisopentadecanoyl-CoA => Coenzyme A + PA(10:0/a-15:0); enzyme: 1-Acyl-sn-glycerol-3-phosphate acyltransferase epsilon

## Proteins
Glycerol-3-phosphate dehydrogenase [NAD(+)], cytoplasmic (GPD1, P21695); 1-Acyl-sn-glycerol-3-phosphate acyltransferase epsilon (AGPAT5, Q9NUQ2); Phosphatidate cytidylyltransferase 2 (CDS2, O95674); CDP-diacylglycerol--glycerol-3-phosphate 3-phosphatidyltransferase, mitochondrial (PGS1, Q32NB8); Phosphatidylglycerophosphatase and protein-tyrosine phosphatase 1 (PTPMT1, Q8WUK0); Cardiolipin synthase (CRLS1, Q9UJA2); Glycerol-3-phosphate acyltransferase

## Genes in the diagram
GPAM

## Metabolites
Anteisopentadecanoyl-CoA; CDP-DG(i-15:0/i-19:0); Coenzyme A; Cytidine monophosphate; Cytidine triphosphate; Decanoyl-CoA; Dihydroxyacetone phosphate; Glycerol 3-phosphate; Hydrogen Ion; LysoPA(10:0/0:0); NAD; NADH; PA(10:0/a-15:0); PG(16:0/16:0); Phosphate; Pyrophosphate; Water

## References
PMID 16678169, PMID 21173190, PMID 22409430, PMID 18238778, PMID 16460752, PMID 24549054, PMID 7772607, PMID 14702039, PMID 17974005